SRR9275538.asm1 (Gibbons-Lab/2021_microbiome_course_data): Xenobiotic tolerance
Organism: an organism or community that the file does not name
10 reactions and 1 gene.
The model file names no subsystems; reactions are grouped by the subsystem or pathway that their identifiers have in BiGG, VMH, KEGG or MetaCyc, so a group may be only a fragment of its pathway.

- H+ + 2 Nicotinamide adenine dinucleotide phosphate - reduced + 2 4 6 Trinitrotoluene -> 4 Hydroxylamino 2 6 dinitrotoluene + H2O + 2 Nicotinamide adenine dinucleotide phosphate in the cytosol. TNT nitroreductase 4 Hydroxylamino 2 6 dinitrotoluene, encoded by k141_84_92.
- 4 Hydroxylamino 2 6 dinitrotoluene + 2 4 6 trinitrotoluene Meisenheimer dihydride complex -> N N bis 3 5 dinitrotolyl amine + H2O + Nitrite in the cytosol. 2 4 6 dinitrotoluene meisenheimer dihydrideTNT derived hydroxylamines condensation, spontaneous (no gene).
- N N bis 3 5 dinitrotolyl amine [cytosol] + H+ [periplasm] -> N N bis 3 5 dinitrotolyl amine [extracellular space] + H+ [cytosol]. N N bis 3 5 dinitrotolyl  amine extrusion pump, no gene assigned.
- H+ + 2 Nicotinamide adenine dinucleotide - reduced + 2 4 6 Trinitrotoluene -> 4 Hydroxylamino 2 6 dinitrotoluene + H2O + 2 Nicotinamide adenine dinucleotide in the cytosol. TNT nitroreductase 4 Hydroxylamino 2 6 dinitrotoluene, encoded by k141_84_92.
- H+ + 2 Nicotinamide adenine dinucleotide phosphate - reduced + 2 4 6 Trinitrotoluene -> 2 Hydroxylamino 4 6 dinitrotoluene + H2O + 2 Nicotinamide adenine dinucleotide phosphate in the cytosol. TNT nitroreductase 2 Hydroxylamino 4 6 dinitrotoluene, encoded by k141_84_92.
- 2 Hydroxylamino 4 6 dinitrotoluene + 2 4 6 trinitrotoluene Meisenheimer dihydride complex -> N 2 methyl 3 5 dinitrophenyl 4 methyl 3 5 dinitroaniline + H2O + Nitrite in the cytosol. 2 4 6 dinitrotoluene meisenheimer dihydrideTNT derived hydroxylamines condensation, spontaneous (no gene).
- N 2 methyl 3 5 dinitrophenyl 4 methyl 3 5 dinitroaniline [cytosol] + H+ [periplasm] -> N 2 methyl 3 5 dinitrophenyl 4 methyl 3 5 dinitroaniline [extracellular space] + H+ [cytosol]. N  2 methyl 3 5 dinitrophenyl  4 methyl 3 5 dinitroaniline extrusion pump, no gene assigned.
- H+ + 2 Nicotinamide adenine dinucleotide - reduced + 2 4 6 Trinitrotoluene -> 2 Hydroxylamino 4 6 dinitrotoluene + H2O + 2 Nicotinamide adenine dinucleotide in the cytosol. TNT nitroreductase 2 Hydroxylamino 4 6 dinitrotoluene, encoded by k141_84_92.
- H+ + Nicotinamide adenine dinucleotide phosphate - reduced + 2 2 4 6 Trinitrotoluene -> Nicotinamide adenine dinucleotide phosphate + 2 2 4 6 Trinitrotoluene Meisenheimer monohydride complex in the cytosol. TNT nitroreductase Meisenheimer monohydride complex forming, no gene assigned.
- H+ + Nicotinamide adenine dinucleotide phosphate - reduced + 2 2 4 6 Trinitrotoluene Meisenheimer monohydride complex -> Nicotinamide adenine dinucleotide phosphate + 2 2 4 6 trinitrotoluene Meisenheimer dihydride complex in the cytosol. TNT nitroreductase Meisenheimer dihydride complex forming, no gene assigned.